One subsystem of AGORA2 Escherichia coli DEC3E, a genome-scale metabolic model of Escherichia coli DEC3E, version 2.01: 6 reactions and 5 genes.

- Apigenin 7-O-beta-D-glucoside + UDP-apiose ⇌ Apigenin 7-O-[beta-D-apiosyl-(1->2)-beta-D-glucoside] + H+ + UDP in the cytosol. UDP-apiose:apigenin 7-O-beta-D-glucoside 2-O-beta-D-apiofuranosyltransferase, encoded by BC54_RS22460.
- L-arabinose + ATP ⇌ ADP + beta-L-Arabinose 1-phosphate in the cytosol. ATP:L-arabinose 1-phosphotransferase, encoded by BC54_RS02300 or WP_000144081.1.
- H2O + Melibiose → D-Galactose + D-glucose in the cytosol. a-galactosidase (melibiose) (EC 3.2.1.22), encoded by BC54_RS01540.
- H2O + Stachyose ⇌ D-Galactose + Raffinose in the cytosol. a-galactosidase (stachyose) (EC 3.2.1.22), encoded by BC54_RS01540.
- H2O + Raffinose → D-Galactose + Sucrose in the cytosol. Raffinose galactohydrolase (EC 3.2.1.22), encoded by BC54_RS01540.
- Benzaldehyde cyanohydrin + Vicianose ⇌ H2O + (R)-Vicianin in the cytosol. Vicianin hydrolase, encoded by BC54_RS03430.

Subsystem: Plant polysaccharide degradation